AGORA 1.03 Dermacoccus nishinomiyaensis: Ascorbate and aldarate metabolism
Organism: Dermacoccus nishinomiyaensis
3 reactions and 3 genes.

- D-Galactarate => 5-Dehydro-4-deoxy-D-glucarate + H2O in the cytosol. galactarate dehydratase (EC 4.2.1.42), encoded by g.244937.CDS.1172 or g.244937.CDS.136.
- L-ascorbate + H+ <=> L-xylo-Hexulonolactone in the cytosol. L-gulono-1,4-lactone oxidase (EC 1.1.3.8), encoded by g.244937.CDS.548.
- L-gulono-1,4-lactone + O2 => Hydrogen peroxide + L-xylo-Hexulonolactone in the cytosol. L-gulono-1,4-lactone oxidase (EC 1.1.3.8), encoded by g.244937.CDS.548.